One subsystem of paralleltestYl (jdtibochab/sensitivityAnalysis), a genome-scale metabolic model of Yarrowia lipolytica CLIB122: 7 reactions.

1. H2O transport, cytoplasm-vacuolar membrane
   H2O [cytosol] <=> H2O [compartment w]

2. phosphate transport, cytoplasm-vacuolar membrane
   Phosphate [cytosol] <=> Phosphate [compartment w]

3. H+ transport, cytoplasm-vacuolar membrane
   H+ [cytosol] <=> H+ [compartment w]

4. ATP transport, cytoplasm-vacuolar membrane
   ATP [cytosol] <=> ATP [compartment w]

5. ADP transport, cytoplasm-vacuolar membrane
   ADP [cytosol] <=> ADP [compartment w]

6. carbon dioxide transport, cytoplasm-vacuolar membrane
   CO2 [cytosol] <=> CO2 [compartment w]

7. 1-phosphatidyl-1D-myo-inositol 3,5-bisphosphate transport, vacuolar membrane-cytoplasm
   1 Phosphatidyl D myo inositol 3 5 bisphosphate yeast specific C4140H7444O1900P300 [compartment w] <=> 1 Phosphatidyl D myo inositol 3 5 bisphosphate yeast specific C4140H7444O1900P300 [cytosol]

Subsystem: Transport, vacuolar membrane